One subsystem of SRR9220113.asm1 (Gibbons-Lab/2021_microbiome_course_data), a genome-scale metabolic model of an organism or community that the file does not name: 11 reactions and 10 genes.
The model file names no subsystems; reactions are grouped by the subsystem or pathway that their identifiers have in BiGG, VMH, KEGG or MetaCyc, so a group may be only a fragment of its pathway.

1. DGTP:pyruvate 2-O-phosphotransferase, cytosol, EC 2.7.1.40
   DGDP + H+ + Phosphoenolpyruvate → DGTP + Pyruvate  (cytosol)
   Genes: k141_156_47 or k141_294_20
   Rhea 30791, 30792; KEGG R01858; MetaNetX MNXR95613

2. Allantoin transport in via proton symport
   Allantoin [extracellular space] + H+ [extracellular space] → Allantoin [cytosol] + H+ [cytosol]
   Genes: k141_284_4
   MetaNetX MNXR95770

3. ANTDR
   ATP + Reduced FMN → DATP + FMN C17H19N4O9P + H2O  (cytosol)
   Genes: k141_252_13

4. Deoxyguanosine kinase, EC 2.7.1.113, 2.7.1.145, 2.7.1.74
   ATP + Deoxyguanosine → ADP + DGMP + H+  (cytosol)
   Genes: k141_290_17
   Rhea 19201, 19202; KEGG R01967; MetaNetX MNXR97323

5. GDPDPKE
   ATP + GTP + 6 H+ → AMP + PppGpp  (cytosol)
   Genes: k141_290_15

6. GDTPR
   H2O + PppGpp → 8 H+ + Phosphate + Guanosine 3',5'-bis(diphosphate)  (cytosol)
   Genes: k141_143_45

7. PPGPPDPE
   H2O + PppGpp → GTP + 7 H+ + Diphosphate  (cytosol)
   Genes: k141_290_15

8. Ribosylpyrimidine nucleosidase, EC 3.2.2.1, 3.2.2.8
   Guanosine + H2O → Guanine + D-Ribose  (cytosol)
   Genes: k141_251_30 or k141_316_12
   Rhea 30771, 30772; KEGG R01677; MetaNetX MNXR100392

9. Nucleoside diphosphate kinase  ATPIDP, EC 2.7.4.6
   ATP + IDP ⇌ ADP + ITP  (cytosol)
   Genes: k141_143_65
   Rhea 30347, 30348; KEGG R00722; MetaNetX MNXR101941

10. RNTR2_2
   Reduced FMN + GTP → DGTP + FMN C17H19N4O9P + H2O  (cytosol)
   Genes: k141_252_13

11. DATP:pyruvate O2-phosphotransferase Purine metabolism EC:2.7.1.40
   DADP + H+ + Phosphoenolpyruvate → DATP + Pyruvate  (cytosol)
   Genes: k141_294_20
   Rhea 30727, 30728; KEGG R01138; MetaNetX MNXR97145

Subsystem: Purine metabolism